Nicotinate and nicotinamide metabolism in Streptococcus pneumoniae TCH8431/19A
Subsystem of 525381.4 (emmamglass/PATHGENN), a genome-scale metabolic model of Streptococcus pneumoniae TCH8431/19A. It holds 16 reactions and 17 genes.
The model file names no subsystems; reactions are grouped by the subsystem or pathway that their identifiers have in BiGG, VMH, KEGG or MetaCyc, so a group may be only a fragment of its pathway.
The model names genes by KEGG entries, such as ccyn:CGC48_02370. These are probably homologs, not this organism's own genes.

- H2O + NAD → AMP + 2 H+ + Nicotinamide ribonucleotide in the cytosol. NAD diphosphatase (EC 3.6.1.22, 3.6.1.9), encoded by ccyn:CGC48_02370 or pit:PIN17_A1180 or apel:CA267_016805.
- Nicotinamide ribonucleotide + ATP ⇌ NAD + PPi in the cytosol. Atp:Nicotinamide-Nucleotide Adenylyltransferase, Nucleus (EC 2.7.7.1, 2.7.7.18), encoded by mul:MUL_3692 or smf:Smon_0517 or obj:EIO64_03080 or spx:SPG_1652.
- H2O + Nicotinamide ribonucleotide ⇌ NH3 + Nicotinate ribonucleotide in the cytosol. Nicotinamide-D-ribonucleotide amidohydrolase (EC 3.5.1.42), encoded by spx:SPG_1850.
- ATP + Nicotinate ribonucleotide → Deamido-NAD + PPi in the cytosol. Atp:Nicotinamide-Nucleotide Adenylyltransferase, Nucleus (EC 2.7.7.1, 2.7.7.18), encoded by mul:MUL_3692 or smf:Smon_0517 or obj:EIO64_03080 or spx:SPG_1652.
- H2O + Deamido-NAD ⇌ AMP + 2 H+ + Nicotinate ribonucleotide in the cytosol. Deamino-NAD+ nucleotidohydrolase (EC 3.6.1.22, 3.6.1.9), encoded by ccyn:CGC48_02370 or pit:PIN17_A1180 or apel:CA267_016805.
- PPi + Nicotinate ribonucleotide ⇌ PRPP + Niacin in the cytosol. Nicotinate Phosphoribosyltransferase (EC 2.4.2.11), encoded by aaxa:NCTC10138_01451 or snt:SPT_0853.
- Nicotinate D-ribonucleoside + Phosphate ⇌ H+ + Niacin + Ribose 1-phosphate in the cytosol. Nicotinate D-ribonucleoside:orthophosphate ribosyltransferase (EC 2.4.2.1), encoded by snt:SPT_1371 or spd:SPD_0730.
- H2O + Nicotinamide ⇌ NH3 + Niacin in the cytosol. Nicotinamidase (EC 3.5.1.19, 3.5.1.4), encoded by tep:TepRe1_1603.
- N-Ribosylnicotinamide + Phosphate ⇌ Nicotinamide + H+ + Ribose 1-phosphate in the cytosol. N-Ribosylnicotinamide:orthophosphate ribosyltransferase (EC 2.4.2.1), encoded by snt:SPT_1371 or spd:SPD_0730.
- CO2 + PPi + Nicotinate ribonucleotide → H+ + PRPP + Quinolinate in the cytosol. Nicotinate-Nucleotide:Pyrophosphate Phosphoribosyltransferase (Carboxylating) (EC 2.4.2.19), no gene assigned.
- 2 H2O + Phosphate + H+ + Quinolinate → Glycerone-phosphate + Iminoaspartate in the cytosol. Glycerone Phosphate:Iminosuccinate Alkyltransferase (Cyclizing) (EC 2.5.1.72), no gene assigned.
- Iminoaspartate + Glycerone-phosphate → Quinolinate + 2 H2O + Phosphate + H+ in the cytosol. Quinolinate Synthase (EC 2.5.1.72), encoded by saga:M5M_19155.
- ATP + NH3 + Deamido-NAD → NAD + PPi + AMP + 2 H+ in the cytosol. Nad(+) Synthetase (EC 6.3.1.5, 6.3.5.1), encoded by spn:SP_1420.
- ATP + N-Ribosylnicotinamide ⇌ ADP + H+ + Nicotinamide ribonucleotide in the cytosol. ATP:N-ribosylnicotinamide 5'-phosphotransferase (EC 2.7.1.22), encoded by smf:Smon_0517.
- ATP + NAD ⇌ NADP + ADP + H+ in the cytosol. Rxnbwi-19.X (EC 2.7.1.23), encoded by spn:SP_1098.
- Maleate + NH3 ⇌ Maleamate + H2O in the cytosol. Maleamate Amidohydrolase (EC 3.5.1.107), encoded by pdx:Psed_4173.

Genes: mul:MUL_3692, smf:Smon_0517, obj:EIO64_03080, spx:SPG_1652, ccyn:CGC48_02370, pit:PIN17_A1180, apel:CA267_016805, spn:SP_1098, saga:M5M_19155, snt:SPT_1371, spd:SPD_0730, aaxa:NCTC10138_01451, snt:SPT_0853, spx:SPG_1850, spn:SP_1420, tep:TepRe1_1603, pdx:Psed_4173